output_pathwaytools_IAI1 (PaulineGHG/aucomana): aerobic respiration III (alternative oxidase pathway)
Organism: an organism or community that the file does not name
3 reactions and 14 genes.

reaction | equation | compartment | EC | gene rule | PMID
NADH:ubiquinone oxidoreductase | 5 H+ [cytosol] + a ubiquinone [cytosol] + NADH [cytosol] <=> 4 H+ [extracellular] + NAD+ [cytosol] + an ubiquinol [cytosol] | several | - | (ECIAI1_2359) or (ECIAI1_2357) or (ECIAI1_2355) or (ECIAI1_2361) or (ECIAI1_2358) or (ECIAI1_1146) or (ECIAI1_2360) | -
cytochrome d terminal oxidase | 2 an ubiquinol + dioxygen => 2 a ubiquinone + 2 H2O | cytosol | - | (ECIAI1_0708) or (ECIAI1_0709) or (ECIAI1_3375) | -
fumarate reductase (anaerobic) | a ubiquinone + succinate => an ubiquinol + fumarate | cytosol | - | (ECIAI1_4391) or (ECIAI1_0698) or (ECIAI1_4390) or (ECIAI1_0697) | -